Pathway: Porphyrin metabolism - Salmonella enterica subsp. enterica serovar Paratyphi A ATCC9150
KEGG pathway spt00860
Organism: Salmonella enterica subsp. enterica serovar Paratyphi A ATCC9150 (Prokaryotes > Bacteria > Enterobacteria > Salmonella)
The steps and any description are KEGG's general ones. This genome's genes are matched to them by orthology.
Class: Metabolism > Metabolism of cofactors and vitamins

Porphyrins are a group of chemical compounds with the backbone ring structure consisting of four linked pyrrole units. Metal complexes of porphyrins, as well as those of corrinoids with the one-carbon shorter ring structure, play important biological roles. They include iron-containing heme, magnesium-containing chlorophyll, nickel-containing coenzyme F430 and cobalt-containing cobamide (such as vitamin B12 coenzyme) as shown in this map.

Heme biosynthesis, plants and bacteria, glutamate => heme (module M00121, complete in this genome)
Step 1: L-Glutamate => L-Glutamyl-tRNA(Glu). tRNA(Glu) + L-Glutamate + ATP <=> L-Glutamyl-tRNA(Glu) + Diphosphate + AMP (R05578, EC 6.1.1.17). Catalysed by glutamyl-tRNA synthetase: gltX (SPA0446).
Step 2: L-Glutamyl-tRNA(Glu) => (S)-4-Amino-5-oxopentanoate. L-Glutamyl-tRNA(Glu) + NADPH + H+ <=> (S)-4-Amino-5-oxopentanoate + tRNA(Glu) + NADP+ (R04109, EC 1.2.1.70). Catalysed by glutamyl-tRNA reductase: hemA (SPA1096).
Step 3: (S)-4-Amino-5-oxopentanoate => 5-Aminolevulinate. 5-Aminolevulinate <=> (S)-4-Amino-5-oxopentanoate (R02272, EC 5.4.3.8). Catalysed by glutamate-1-semialdehyde 2,1-aminomutase: hemL (SPA0208).
Step 4: 5-Aminolevulinate => Porphobilinogen. 2 5-Aminolevulinate <=> Porphobilinogen + 2 H2O (R00036, EC 4.2.1.24). Catalysed by porphobilinogen synthase: hemB (SPA2351).
Step 5: Porphobilinogen => Hydroxymethylbilane. 4 Porphobilinogen + H2O <=> Hydroxymethylbilane + 4 Ammonia (R00084, EC 2.5.1.61). Catalysed by hydroxymethylbilane synthase: hemC (SPA3779).
Step 6: Hydroxymethylbilane => Uroporphyrinogen III. Hydroxymethylbilane <=> Uroporphyrinogen III + H2O (R03165, EC 4.2.1.75). Catalysed by uroporphyrinogen-III synthase: hemD (SPA3778).
Step 7: Uroporphyrinogen III => Coproporphyrinogen III. Uroporphyrinogen III <=> Coproporphyrinogen III + 4 CO2 (R03197, EC 4.1.1.37). Catalysed by uroporphyrinogen decarboxylase: hemE (SPA4004).
Step 8: Coproporphyrinogen III => Protoporphyrinogen IX. Coproporphyrinogen III + Oxygen <=> Protoporphyrinogen IX + 2 CO2 + 2 H2O (R03220, EC 1.3.3.3). Catalysed by coproporphyrinogen III oxidase: hemF (SPA0415). Alternatively: Coproporphyrinogen III + 2 S-Adenosyl-L-methionine <=> Protoporphyrinogen IX + 2 CO2 + 2 L-Methionine + 2 5'-Deoxyadenosine (R06895, EC 1.3.98.3). Catalysed by oxygen-independent coproporphyrinogen III oxidase: hemN (SPA3845), SPA3853.
Step 9: Protoporphyrinogen IX => Protoporphyrin. Protoporphyrinogen IX + 3 Quinone <=> Protoporphyrin + 3 Hydroquinone (R09489, EC 1.3.5.3). Catalysed by menaquinone-dependent protoporphyrinogen oxidase: hemG (SPA3827).
Step 10: Protoporphyrin => Heme. Protoporphyrin + Fe2+ <=> Heme + 2 H+ (R00310, EC 4.98.1.1). Catalysed by protoporphyrin/coproporphyrin ferrochelatase: hemH (SPA2233).

Cobalamin biosynthesis, cobyrinate a,c-diamide => cobalamin (module M00122, complete in this genome)
Step 1: Cob(II)yrinate a,c diamide => Adenosyl cobyrinate a,c diamide. 2 ATP + 2 Cob(II)yrinate a,c diamide + [Reduced NADPH---hemoprotein reductase] <=> 2 Triphosphate + 2 Adenosyl cobyrinate a,c diamide + [Oxidized NADPH---hemoprotein reductase] (R12184, EC 2.5.1.17). Catalysed by cob(I)alamin adenosyltransferase: btuR (SPA1158).
Step 2: Adenosyl cobyrinate a,c diamide => Adenosyl cobyrinate hexaamide. Adenosyl cobyrinate a,c diamide + 4 L-Glutamine + 4 ATP + 4 H2O <=> Adenosyl cobyrinate hexaamide + 4 L-Glutamate + 4 Orthophosphate + 4 ADP (R05225, EC 6.3.5.10). Catalysed by adenosylcobyric acid synthase: cbiP (SPA0852).
Step 3: Adenosyl cobyrinate hexaamide => Adenosyl cobinamide. ATP + Adenosyl cobyrinate hexaamide + (R)-1-Aminopropan-2-ol <=> ADP + Orthophosphate + Adenosyl cobinamide (R07302, EC 6.3.1.10). Catalysed by adenosylcobinamide-phosphate synthase: cbiB (SPA0837).
Step 4: Adenosyl cobinamide => Adenosyl cobinamide phosphate. Adenosyl cobinamide + ATP <=> Adenosyl cobinamide phosphate + ADP (R05221, EC 2.7.1.156). Catalysed by adenosylcobinamide kinase / adenosylcobinamide-phosphate guanylyltransferase: cobU (SPA0853). Alternatively: Adenosyl cobinamide + GTP <=> Adenosyl cobinamide phosphate + GDP (R06558, EC 2.7.1.156). Catalysed by adenosylcobinamide kinase / adenosylcobinamide-phosphate guanylyltransferase: cobU.
Alternative to steps 3-4: Adenosyl cobyrinate hexaamide => Adenosyl cobinamide phosphate. Adenosyl cobyrinate hexaamide + D-1-Aminopropan-2-ol O-phosphate + ATP <=> Adenosyl cobinamide phosphate + ADP + Orthophosphate (R06529, EC 6.3.1.10). Catalysed by adenosylcobinamide-phosphate synthase: cbiB.
Step 5: Adenosyl cobinamide phosphate => Adenosine-GDP-cobinamide. Adenosyl cobinamide phosphate + GTP <=> Adenosine-GDP-cobinamide + Diphosphate (R05222, EC 2.7.7.62). Catalysed by adenosylcobinamide kinase / adenosylcobinamide-phosphate guanylyltransferase: cobU.
Step 6: New starting compound: Dimethylbenzimidazole => N1-(5-Phospho-alpha-D-ribosyl)-5,6-dimethylbenzimidazole. Nicotinate D-ribonucleotide + Dimethylbenzimidazole <=> Nicotinate + N1-(5-Phospho-alpha-D-ribosyl)-5,6-dimethylbenzimidazole + H+ (R04148, EC 2.4.2.21). Catalysed by nicotinate-nucleotide--dimethylbenzimidazole phosphoribosyltransferase: cobT (SPA0855).
Step 7: N1-(5-Phospho-alpha-D-ribosyl)-5,6-dimethylbenzimidazole => alpha-Ribazole. N1-(5-Phospho-alpha-D-ribosyl)-5,6-dimethylbenzimidazole + H2O <=> alpha-Ribazole + Orthophosphate (R04594, EC 3.1.3.73). Catalysed by alpha-ribazole phosphatase: cobC (SPA2091).
Step 8: Adenosine-GDP-cobinamide + alpha-Ribazole => Cobamide coenzyme. Cobamide coenzyme + GMP <=> Adenosine-GDP-cobinamide + alpha-Ribazole (R05223, EC 2.7.8.26). Catalysed by adenosylcobinamide-GDP ribazoletransferase: cobS (SPA0854).

Siroheme biosynthesis, glutamyl-tRNA => siroheme (module M00846, complete in this genome)
Step 1: L-Glutamyl-tRNA(Glu) => (S)-4-Amino-5-oxopentanoate. Reaction R04109 (hemA), as in step 2 of module M00121.
Step 2: (S)-4-Amino-5-oxopentanoate => 5-Aminolevulinate. Reaction R02272 (hemL), as in step 3 of module M00121.
Step 3: 5-Aminolevulinate => Porphobilinogen. Reaction R00036 (hemB), as in step 4 of module M00121.
Step 4: Porphobilinogen => Hydroxymethylbilane. Reaction R00084 (hemC), as in step 5 of module M00121.
Step 5: Hydroxymethylbilane => Uroporphyrinogen III. Reaction R03165 (hemD), as in step 6 of module M00121.
Step 6: Uroporphyrinogen III => Precorrin 2. 2 S-Adenosyl-L-methionine + Uroporphyrinogen III <=> 2 S-Adenosyl-L-homocysteine + Precorrin 2 (R03194, EC 2.1.1.107). Catalysed by uroporphyrin-III C-methyltransferase / precorrin-2 dehydrogenase / sirohydrochlorin ferrochelatase: cysG (SPA3343); uroporphyrin-III C-methyltransferase: hemX (SPA3777).
Step 7: Precorrin 2 => Sirohydrochlorin. Precorrin 2 + NAD+ <=> Sirohydrochlorin + NADH + H+ (R03947, EC 1.3.1.76). Catalysed by uroporphyrin-III C-methyltransferase / precorrin-2 dehydrogenase / sirohydrochlorin ferrochelatase: cysG.
Step 8: Sirohydrochlorin => Siroheme. Siroheme + 2 H+ <=> Fe2+ + Sirohydrochlorin (R02864, EC 4.99.1.4). Catalysed by uroporphyrin-III C-methyltransferase / precorrin-2 dehydrogenase / sirohydrochlorin ferrochelatase: cysG.

Cobalamin biosynthesis, anaerobic, uroporphyrinogen III => sirohydrochlorin => cobyrinate a,c-diamide (module M00924, partly present)
Step 1: Uroporphyrinogen III => Precorrin 2. Reaction R03194 (cysG, hemX), as in step 6 of module M00846.
Step 2: Precorrin 2 => Sirohydrochlorin. Reaction R03947 (cysG), as in step 7 of module M00846.
Step 3: Sirohydrochlorin => Cobalt-sirohydrochlorin. Sirohydrochlorin + Cobalt ion <=> Cobalt-sirohydrochlorin + 2 H+ (R05807, EC 4.99.1.3). Catalysed by sirohydrochlorin cobaltochelatase: cbiK (SPA0846).
Step 4: Cobalt-sirohydrochlorin => Cobalt-factor III. Cobalt-sirohydrochlorin + S-Adenosyl-L-methionine <=> Cobalt-factor III + S-Adenosyl-L-homocysteine (R05808, EC 2.1.1.151). Catalysed by precorrin-2/cobalt-factor-2 C20-methyltransferase: cbiL (SPA0847).
Step 5: Cobalt-factor III => Cobalt-precorrin 4. S-Adenosyl-L-methionine + Cobalt-factor III + Reduced acceptor <=> S-Adenosyl-L-homocysteine + Cobalt-precorrin 4 + Acceptor (R11580, EC 2.1.1.272). Catalysed by precorrin-3B C17-methyltransferase / cobalt-factor III methyltransferase: cbiH (SPA0844).
Step 6: Cobalt-precorrin 4 => Cobalt-precorrin 5A. Cobalt-precorrin 4 + S-Adenosyl-L-methionine <=> Cobalt-precorrin 5A + S-Adenosyl-L-homocysteine (R05810, EC 2.1.1.271). Catalysed by precorrin-4/cobalt-precorrin-4 C11-methyltransferase: cbiF (SPA0842).
Step 7: Cobalt-precorrin 5A => Cobalt-precorrin 5B. Cobalt-precorrin 5A + H2O <=> Cobalt-precorrin 5B + Acetaldehyde (R07772, EC 3.7.1.12). Catalysed by cobalt-precorrin 5A hydrolase: cbiG (SPA0843).
Step 8: Cobalt-precorrin 5B => Cobalt-precorrin 6. Cobalt-precorrin 5B + S-Adenosyl-L-methionine <=> Cobalt-precorrin 6 + S-Adenosyl-L-homocysteine (R07773, EC 2.1.1.195). Catalysed by cobalt-precorrin-5B (C1)-methyltransferase: cbiD (SPA0839).
Step 9: Cobalt-precorrin 6 => Cobalt-dihydro-precorrin 6. Cobalt-precorrin 6 + NADH + H+ <=> Cobalt-dihydro-precorrin 6 + NAD+ (R05812, EC 1.3.1.106). Catalysed by precorrin-6A/cobalt-precorrin-6A reductase: cbiJ (SPA0845).
Step 10: Cobalt-dihydro-precorrin 6 => Cobalt-precorrin 7. Cobalt-dihydro-precorrin 6 + S-Adenosyl-L-methionine <=> Cobalt-precorrin 7 + S-Adenosyl-L-homocysteine + CO2 (R07774, EC 2.1.1.196). Catalysed by cobalt-precorrin-6B (C15)-methyltransferase: cbiT (SPA0841).
Step 11: Cobalt-precorrin 7 => Cobalt-precorrin 8. Cobalt-precorrin 7 + S-Adenosyl-L-methionine <=> Cobalt-precorrin 8 + S-Adenosyl-L-homocysteine (R07775, EC 2.1.1.289). Catalysed by cobalt-precorrin-7 (C5)-methyltransferase: cbiE (SPA0840).
Step 12: Cobalt-precorrin 8 <=> Cobyrinate (R05814, EC 5.4.99.60). Catalysed by precorrin-8X/cobalt-precorrin-8 methylmutase: cbiC (SPA0838).
Step 13: Cobyrinate => Cob(II)yrinate a,c diamide. Reaction R05815. No gene is listed for this step.

Further reactions
Precorrin 2 => Precorrin 3A. S-Adenosyl-L-methionine + Precorrin 2 <=> S-Adenosyl-L-homocysteine + Precorrin 3A + H+ (R03948, EC 2.1.1.130). Catalysed by precorrin-2/cobalt-factor-2 C20-methyltransferase: cbiL.
Precorrin 3B => Precorrin 4. S-Adenosyl-L-methionine + Precorrin 3B <=> S-Adenosyl-L-homocysteine + Precorrin 4 (R05180, EC 2.1.1.131). Catalysed by precorrin-3B C17-methyltransferase / cobalt-factor III methyltransferase: cbiH.
Precorrin 4 => Precorrin 5. S-Adenosyl-L-methionine + Precorrin 4 <=> S-Adenosyl-L-homocysteine + Precorrin 5 (R05181, EC 2.1.1.133). Catalysed by precorrin-4/cobalt-precorrin-4 C11-methyltransferase: cbiF.
Precorrin 6X => Precorrin 6Y. Precorrin 6Y + NADP+ <=> Precorrin 6X + NADPH + H+ (R05150, EC 1.3.1.54). Catalysed by precorrin-6A/cobalt-precorrin-6A reductase: cbiJ.
Precorrin 8X <=> Hydrogenobyrinate (R05177, EC 5.4.99.61). Catalysed by precorrin-8X/cobalt-precorrin-8 methylmutase: cbiC.
Coproporphyrin III => Fe-coproporphyrin III. Fe-coproporphyrin III + 2 H+ <=> Coproporphyrin III + Fe2+ (R11329, EC 4.99.1.9). Catalysed by protoporphyrin/coproporphyrin ferrochelatase: hemH.
Cob(I)yrinate a,c diamide => Adenosyl cobyrinate a,c diamide. Cob(I)yrinate a,c diamide + ATP <=> Adenosyl cobyrinate a,c diamide + Triphosphate (R05220, EC 2.5.1.17). Catalysed by cob(I)alamin adenosyltransferase: btuR.
Uroporphyrinogen I => Coproporphyrinogen I. Uroporphyrinogen I <=> Coproporphyrinogen I + 4 CO2 (R04972, EC 4.1.1.37). Catalysed by uroporphyrinogen decarboxylase: hemE.
Fe2+ => Fe3+. Oxygen + 4 Fe2+ + 4 H+ <=> 4 Fe3+ + 2 H2O (R00078, EC 1.16.3.1). Catalysed by bacterioferritin: bfr (SPA3309).
Heme => Heme O. Heme + H2O + trans,trans-Farnesyl diphosphate <=> Heme O + Diphosphate (R07411, EC 2.5.1.141). Catalysed by heme o synthase: cyoE (SPA2283).
Cob(I)alamin => Cobamide coenzyme. ATP + Cob(I)alamin <=> Triphosphate + Cobamide coenzyme (R01492, EC 2.5.1.154, 2.5.1.17). Catalysed by ethanolamine utilization cobalamin adenosyltransferase: eutT (SPA0401); cob(I)alamin adenosyltransferase: btuR.
L-Threonine => L-Threonine O-3-phosphate. L-Threonine + ATP <=> L-Threonine O-3-phosphate + ADP (R06531, EC 2.7.1.177). Catalysed by L-threonine kinase: pduX (SPA0813).
L-Threonine O-3-phosphate => D-1-Aminopropan-2-ol O-phosphate. L-Threonine O-3-phosphate <=> D-1-Aminopropan-2-ol O-phosphate + CO2 (R06530, EC 4.1.1.81). Catalysed by threonine-phosphate decarboxylase: cobD (SPA2090).
Cobinamide => Adenosyl cobinamide. ATP + Cobinamide <=> Triphosphate + Adenosyl cobinamide (R07268, EC 2.5.1.17). Catalysed by cob(I)alamin adenosyltransferase: btuR.

Compounds on the reference map, across all species
L-Glutamate; Heme; Glycine; L-Threonine; Cobamide coenzyme; 5-Aminolevulinate; Bilirubin; Biliverdin; Cytochrome c; Cob(II)alamin; Siroheme; Cob(I)alamin; Porphobilinogen; Aquacob(III)alamin; Hydroxymethylbilane; Uroporphyrinogen III; Protoporphyrinogen IX; Hemoglobin; Chlorophyllide; Protoporphyrin; Precorrin 2; Uroporphyrin III; 4,5-Dioxopentanoate; Cyanocobalamin; Protochlorophyllide; L-Glutamyl-tRNA(Glu); Transferrin[Fe(II)]2; Dimethylbenzimidazole; Transferrin[Fe(III)]2; (R)-1-Aminopropan-2-ol; Coproporphyrinogen III; Aminoimidazole ribotide; Magnesium protoporphyrin; (S)-4-Amino-5-oxopentanoate; D-1-Aminopropan-2-ol O-phosphate; Magnesium protoporphyrin monomethyl ester; N1-(5-Phospho-alpha-D-ribosyl)-5,6-dimethylbenzimidazole; Chlorophyll a; Chlorophyll b; Uroporphyrinogen I; Uroporphyrin I; Coproporphyrinogen I; Coproporphyrin I; Coproporphyrin III; Precorrin 3A; Cobyrinate; Cobinamide; alpha-Ribazole; Coenzyme F430; Sirohydrochlorin; Apoferritin; Apotransferrin; Oxyhemoglobin; Myoglobin; Cytochrome a; Catalase; Peroxidase; (3Z)-Phycocyanobilin; Bilirubin beta-diglucuronide; L-Urobilinogen; I-Urobilinogen; D-Urobilinogen; L-Urobilin; Urobilin; D-Urobilin; Pheophytin a; Bacteriopheophytin; (3Z)-Phycoerythrobilin; (3Z)-Phytochromobilin; Precorrin 6Y; Precorrin 6X; Hydrogenobyrinate; Precorrin 3B; Precorrin 4; Precorrin 8X; Precorrin 5; Hydrogenobyrinate a,c diamide; Cob(II)yrinate a,c diamide; Cob(I)yrinate a,c diamide; Adenosyl cobyrinate a,c diamide; Adenosyl cobyrinate hexaamide; Adenosyl cobinamide; Adenosyl cobinamide phosphate; Adenosine-GDP-cobinamide; Bacteriochlorophyll a; Bacteriochlorophyll b; Cobalt-sirohydrochlorin; Cobalt-precorrin 4; Cobalt-precorrin 6; Cobalt-dihydro-precorrin 6; Cobalt-precorrin 8; 15,16-Dihydrobiliverdin; 13(1)-Hydroxy-magnesium-protoporphyrin IX 13-monomethyl ester; 13(1)-Oxo-magnesium-protoporphyrin IX 13-monomethyl ester; Divinylprotochlorophyllide; Divinyl chlorophyllide a; Divinylchlorophyll a; Zn-Bacteriochlorophyll a; L-Threonine O-3-phosphate; Fe2+; Fe3+; Heme A; Heme O; Cobalt-precorrin 5A; Cobalt-precorrin 5B; Cobalt-precorrin 7; 7(1)-Hydroxychlorophyllide a; Chlorophyllide b; Cobalt-factor III; Pheophorbide a; Red chlorophyll catabolite; Pyropheophorbide a; Primary fluorescent chlorophyll catabolite; 7(1)-Hydroxychlorophyll a; 3-Vinylbacteriochlorophyllide a; 3-Hydroxyethylbacteriochlorophyllide a; 3-Hydroxyethylchlorophyllide a; Bacteriochlorophyllide a; Bacteriochlorophyllide b; 8-Ethyl-12-methyl-3-vinylbacteriochlorophyllide d; Bacteriochlorophyllide d; Bacteriochlorophyllide c; Bacteriochlorophyll d; Bacteriochlorophyll c; Ferritin; 5-Oxo-delta-bilirubin; Geranylgeranyl bacteriochlorophyllide a; Fe-coproporphyrin III; 8,12-Diethyl-3-vinylbacteriochlorophyllide d; 12-Ethyl-8-propyl-3-vinylbacteriochlorophyllide d; 12-Ethyl-8-isobutyl-3-vinylbacteriochlorophyllide d; 8-Ethyl-12-methylbacteriochlorophyllide d; 8,12-Diethylbacteriochlorophyllide d; 12-Ethyl-8-propylbacteriochlorophyllide d; 12-Ethyl-8-isobutylbacteriochlorophyllide d; Geranylgeranyl bacteriochlorophyllide b; Nickel-sirohydrochlorin; Nickel-sirohydrochlorin a,c-diamide; 15,17(3)-Seco-F430-17(3)-acid; Bacteriochlorophyllide e; Biliverdin-IX-delta; Biliverdin-IX-beta; 5-Hydroxybenzimidazole; 12,18-Didecarboxysiroheme; Dihydro-heme d1; Heme d1; 5-Methoxybenzimidazole; 5-Methoxy-6-methylbenzimidazole

Modules complete in this genome
Heme biosynthesis, plants and bacteria, glutamate => heme (M00121)
Cobalamin biosynthesis, cobyrinate a,c-diamide => cobalamin (M00122)
Siroheme biosynthesis, glutamyl-tRNA => siroheme (M00846)

Related pathways
Purine metabolism; Alanine, aspartate and glutamate metabolism; Glycine, serine and threonine metabolism; Riboflavin metabolism
